# Naphthalene degradation - Clavibacter michiganensis subsp. insidiosus
KEGG pathway cmh00626
Organism: Clavibacter michiganensis subsp. insidiosus (Prokaryotes > Bacteria > Actinomycetota > Clavibacter)
Genes are placed on KEGG's reference pathway by orthology. The organism may not use every step.
Class: Metabolism > Xenobiotics biodegradation and metabolism

[Reactions]
1-Hydroxymethylnaphthalene => 1-Naphthaldehyde. 1-Hydroxymethylnaphthalene + NAD+ <=> 1-Naphthaldehyde + NADH + H+ (R06917, EC 1.1.1.1). Catalysed by alcohol dehydrogenase, propanol-preferring: VO01_05225, VO01_09880.
(2-Naphthyl)methanol => 2-Naphthaldehyde. (2-Naphthyl)methanol + NAD+ <=> 2-Naphthaldehyde + NADH + H+ (R06927, EC 1.1.1.1). Catalysed by alcohol dehydrogenase, propanol-preferring: VO01_05225, VO01_09880.
